One subsystem of AGORA2 Escherichia coli DEC6E, a genome-scale metabolic model of Escherichia coli DEC6E, version 2.01: 6 reactions and 5 genes.

- Apigenin 7-O-beta-D-glucoside + UDP-apiose ⇌ Apigenin 7-O-[beta-D-apiosyl-(1->2)-beta-D-glucoside] + proton + UDP in the cytosol. UDP-apiose:apigenin 7-O-beta-D-glucoside 2-O-beta-D-apiofuranosyltransferase, encoded by BB92_RS21080.
- L-arabinose + ATP ⇌ ADP + beta-L-Arabinose 1-phosphate in the cytosol. ATP:L-arabinose 1-phosphotransferase, encoded by WP_000144059.1 or BB92_RS02900.
- Water + Melibiose → D-Galactose + D-glucose in the cytosol. a-galactosidase (melibiose) (EC 3.2.1.22), encoded by BB92_RS01800.
- Water + Stachyose ⇌ D-Galactose + Raffinose in the cytosol. a-galactosidase (stachyose) (EC 3.2.1.22), encoded by BB92_RS01800.
- Water + Raffinose → D-Galactose + Sucrose in the cytosol. Raffinose galactohydrolase (EC 3.2.1.22), encoded by BB92_RS01800.
- Water + Sucrose → D-Fructose + D-glucose in the cytosol. sucrose hydrolyzing enzyme (EC 3.2.1.26), encoded by BB92_RS19730.

Genes: BB92_RS21080, WP_000144059.1, BB92_RS02900, BB92_RS01800, BB92_RS19730

Subsystem: Plant polysaccharide degradation